Selenocompound metabolism in Eggerthella lenta
Subsystem of 84112.3 (emmamglass/Bacterial_Pathogens_GENRE_Database), a genome-scale metabolic model of Eggerthella lenta. It holds 9 reactions and 27 genes.
The model file names no subsystems; reactions are grouped by the subsystem or pathway that their identifiers have in BiGG, VMH, KEGG or MetaCyc, so a group may be only a fragment of its pathway.
Gene identifiers with a prefix, such as ele:Elen_2573, appear to be sequence matches in KEGG and can belong to other species.

1. 5-methyltetrahydropteroyltri-L-glutamate:L-selenohomocysteine Se-methyltransferase (rxn16206_c), EC 2.1.1.13, 2.1.1.14
   5-Methyltetrahydropteroyltri-L-glutamate + Selenohomocysteine ⇌ Tetrahydropteroyltri-L-glutamate + Selenomethionine  (cytosol)
   Genes: ele:Elen_2573 or daa:AKL17_2636 or cagg:HYG79_03480

2. Selenomethionine:tRNAMet ligase (AMP-forming) (rxn06781_c), EC 6.1.1.10
   ATP + 2 H+ + Selenomethionine + tRNA(Met) ⇌ Selenomethionyl-tRNA(Met) + PPi + AMP  (cytosol)
   Genes: ele:Elen_2661 or ele:Elen_1090

3. Hydrogen selenide:NADP+ oxidoreductase (rxn32752_c), EC 1.8.1.-, 1.8.1.9
   3 NADPH + 4 H+ + Selenite ⇌ 3 H2O + 3 NADP + Selenide  (cytosol)
   Genes: ele:Elen_1892 or cpau:EHF44_24830 or tsm:ASU32_13775 or alm:AO498_15540

4. CHLREDRAFT_179884 aminotransferase-like protein [SP:A8JGE3_CHLRE] (rxn34306_c), EC 4.4.1.16
   Selenocysteine + AH2 ⇌ L-Alanine + Selenide + A  (cytosol)
   Genes: ele:Elen_2091 or rhj:HZY79_11435 or ele:Elen_2273 or tmr:Tmar_0114 or aeq:AEQU_0850 or gsk:KN400_1894 or cuj:CUL131002_1183c

5. Selenide,Water Dikinase (rxn27531_c), EC 2.7.9.3
   H2O + ATP + Selenide ⇌ Selenophosphate + Phosphate + AMP + H+  (cytosol)
   Genes: ele:Elen_1684

6. Selenocysteine synthase (rxn35492_c), EC 2.9.1.1
   Selenophosphate + L-Seryl-tRNA(Sec) ⇌ L-Selenocysteinyl-tRNA(Sec) + Phosphate + 2 H+  (cytosol)
   Genes: ele:Elen_1692

7. selenite:reduced acceptor oxidoreductase (rxn07210_c), EC 1.97.1.9
   Selenite + H2O + A ⇌ Selenate + AH2  (cytosol)
   Genes: enf:AKI40_2969 or ebf:D782_2230

8. ATP:selenate adenylyltransferase (rxn23129_c), EC 2.7.7.4
   ATP + Selenate ⇌ PPi + Adenylylselenate  (cytosol)
   Genes: ocm:CBP12_04055 or rpe:RPE_1761 or taz:TREAZ_1731 or pmob:HG718_01310 or svi:Svir_12800 or gdj:Gdia_3126 or rpc:RPC_4017

9. methaneselenol:NADP+ oxidoreductase (rxn16213_c), EC 1.8.1.9
   Methylselenic acid + 2 NADPH + 3 H+ ⇌ Methaneselenol + 2 H2O + 2 NADP  (cytosol)
   Genes: ele:Elen_1892 or cpau:EHF44_24830 or tsm:ASU32_13775 or alm:AO498_15540

Genes: ele:Elen_2573, daa:AKL17_2636, cagg:HYG79_03480, ele:Elen_2091, rhj:HZY79_11435, ele:Elen_2273, tmr:Tmar_0114, aeq:AEQU_0850, gsk:KN400_1894, cuj:CUL131002_1183c, enf:AKI40_2969, ebf:D782_2230, ocm:CBP12_04055, rpe:RPE_1761, taz:TREAZ_1731, pmob:HG718_01310, svi:Svir_12800, gdj:Gdia_3126, rpc:RPC_4017, ele:Elen_1892, cpau:EHF44_24830, tsm:ASU32_13775, alm:AO498_15540, ele:Elen_2661, ele:Elen_1090, ele:Elen_1684, ele:Elen_1692